Glycolysis/gluconeogenesis in Homo sapiens
Subsystem of naiveB_SpecificModel_IMAT (HelikarLab/COMO), a genome-scale metabolic model of Homo sapiens. It holds 10 reactions and 20 genes.

1. (S)-Lactate:NAD+ Oxidoreductase, EC 1.1.1.27
   NAD+ + (S)-Lactate ⇌ H+ + NADH + Pyruvate  (peroxisome)
   Genes: LDHB or LDHA or LDHC
   Evidence: PMID 12042361, 17045662, 7449128, 9927705

2. Phosphoglycerate Kinase, EC 2.7.2.3
   ATP + 3-Phospho-D-Glycerate ⇌ ADP + 3-Phospho-D-Glyceroyl Phosphate  (cytosol)
   Genes: PGK1 or MIA3 or PGK2

3. Glyceraldehyde-3-Phosphate Dehydrogenase, EC 1.2.1.12
   Orthophosphate + NAD+ + Glyceraldehyde 3-Phosphate ⇌ H+ + NADH + 3-Phospho-D-Glyceroyl Phosphate  (cytosol)
   Genes: GAPDH or GAPDHS
   Evidence: PMID 10714828
   Note: SMP. Same reaction as GAPDH, but localied to spermatids. NOTE: I think "glyceroyl" in this and many other reactions should be "glycerol There are "glyceroyl" compounds, but I don't think that is what is intended here.

4. L-Lactate Dehydrogenase, EC 1.1.1.27
   NAD+ + (S)-Lactate ⇌ H+ + Pyruvate + NADH  (cytosol)
   Genes: (LDHB and LDHA) or LDHAL6A or LDHC or LDHA or UEVLD or LDHB or LDHAL6B
   Evidence: PMID 11377399, 15240094, 2440048
   Note: Also see LDL_D

5. Pyruvate Kinase, EC 2.7.1.40
   H+ + ADP + Phosphoenolpyruvate → ATP + Pyruvate  (cytosol)
   Genes: PKM or PKLR

6. Alpha-D-Glucose 6-Phosphate Ketol-Isomerase, EC 5.3.1.9
   Beta-D-Glucose-6-Phosphate ⇌ D-Glucose 6-Phosphate  (cytosol)
   Genes: GPI

7. Glucose-6-Phosphate Isomerase, EC 5.3.1.9
   D-Glucose 6-Phosphate ⇌ D-Fructose 6-Phosphate  (cytosol)
   Genes: GPI
   Evidence: PMID 19064002, 2241164, 8530082

8. Phosphofructokinase, EC 2.7.1.11
   ATP + D-Fructose 6-Phosphate → H+ + ADP + D-Fructose 1,6-Bisphosphate  (cytosol)
   Genes: PFKP or PFKL or (PFKP and PFKL) or (PFKP and PFKM) or PFKM or (PFKL and PFKM)

9. Fructose-Bisphosphate Aldolase, EC 4.1.2.13
   D-Fructose 1,6-Bisphosphate ⇌ Dihydroxyacetone Phosphate + Glyceraldehyde 3-Phosphate  (cytosol)
   Genes: ALDOA or ALDOC or ALDOB
   Evidence: PMID 12626877, 6765112
   Note: 6765112 - fluorescence of presence in human brain

10. Beta-D-Glucose 6-Phosphate Ketol-Isomerase, EC 5.3.1.9
   Beta-D-Glucose-6-Phosphate ⇌ D-Fructose 6-Phosphate  (cytosol)
   Genes: GPI

Genes: LDHB, LDHA, LDHC, ALDOA, ALDOC, ALDOB, GAPDH, GAPDHS, GPI, PGK1, MIA3, PGK2, LDHAL6A, UEVLD, LDHAL6B, PFKP, PFKL, PFKM, PKM, PKLR